AGORA2 Helicobacter pylori CPY1124: Pyrimidine catabolism
Organism: Helicobacter pylori CPY1124
7 reactions and 6 genes.
Reactions are grouped by the subsystem they have in other AGORA2 strains.

reaction | equation | compartment | EC | gene rule | PMID
2DOHMC5DPT: ATP:2-deoxy-5-hydroxymethylcytidine-5-diphosphate phosphotransferase | 2-Deoxy-5-hydroxymethylcytidine-5-diphosphate + ATP <-> 2-Deoxy-5-hydroxymethylcytidine-5-triphosphate + ADP | cytoplasm | - | WP_000813733.1 | -
CYTD: Cytidine Deaminase | Cytidine + H2O + H+ -> Ammonium + Uridine | cytoplasm | 3.5.4.5 | AYS42_RS03340 | -
DCYTD: Deoxycytidine Deaminase | Deoxycytidine + H2O + H+ -> Deoxyuridine + Ammonium | cytoplasm | 3.5.4.5 | AYS42_RS03340 | -
DUTPDP: DUTP Diphosphatase | dUTP + H2O -> dUMP + H+ + Diphosphate | cytoplasm | 3.6.1.-, 3.6.1.23, 3.6.1.9 | WP_000694155.1 or AYS42_RS04770 | -
NTD1: 5-Nucleotidase (dUMP) | dUMP + H2O -> Deoxyuridine + phosphate | cytoplasm | 3.1.3.5, 3.1.3.89 | AYS42_RS05935 | -
r0236: 5, 6-Dihydrouracil:NAD+ Oxidoreductase | 5,6-dihydrouracil + NAD+ -> H+ + NADH + uracil | cytoplasm | 1.3.1.1 | WP_000643536.1 | -
r0330: 5, 6-Dihydrothymine:NAD+ Oxidoreductase | H+ + NADH + Thymine -> 5,6-dihydrothymine + NAD+ | cytoplasm | 1.3.1.1 | WP_000643536.1 | -

Genes: WP_000813733.1, AYS42_RS03340, WP_000694155.1, AYS42_RS04770, AYS42_RS05935, WP_000643536.1